Path2Models BMID000000141313: Reactions with no subsystem (part 1 of 6)
Organism: Xanthomonas oryzae pv. oryzae (strain MAFF 311018)
862 reactions and 555 genes.

1. citrate hydroxymutase (MNXR30608_i), EC 4.2.1.3
   isocitrate(3-) <=> citrate  (intracellular)
   Genes: XOO_0819 or XOO_2717 or XOO_2720

2. citrate oxaloacetate-lyase (forming acetate from the pro-S carboxymethyl group of citrate) (MNXR1171_i), EC 4.1.3.6
   citrate <=> acetate + oxaloacetate  (intracellular)
   Genes: XOO_1051

3. O3-acetyl-L-serine:thiosulfate 2-amino-2-carboxyethyltransferase (reducing, L-cysteine-forming) (MNXR15807_i), EC 2.5.1.47, 2.5.1.49, 4.2.99.8
   H(+) + thioredoxin + trioxidosulfanidosulfate(1-) + O-acetyl-L-serine zwitterion <=> thioredoxin disulfide + acetate + L-cysteine zwitterion + HSO(3)(-)  (intracellular)
   Genes: XOO_0688 or XOO_3209 or XOO_1278

4. MNXR62394_i, EC 1.2.5.1
   H2O + pyruvate + L-glutamine residue <=> CO(2) + an ubiquinol + acetate  (intracellular)
   Genes: MetaCyc_GIX9_4028_MONOMER or MetaCyc_GIX9_4069_MONOMER

5. MNXR21696_i, EC 2.1.1.64
   H(+) + an ubiquinol + S-adenosyl-L-homocysteine <=> S-adenosyl-L-methionine + a demethylated ubiquinol  (intracellular)
   Genes: MetaCyc_GIX9_2588_MONOMER

6. MNXR23725_i, EC 2.1.1.64
   H(+) + S-adenosyl-L-homocysteine + ubiquinol-10 <=> S-adenosyl-L-methionine + 3-demethylubiquinol-10  (intracellular)
   Genes: MetaCyc_GIX9_2588_MONOMER

7. MNXR1632_i, EC 2.1.1.64
   H(+) + S-adenosyl-L-homocysteine + ubiquinol-8 <=> S-adenosyl-L-methionine + 3-demethylubiquinol-8  (intracellular)
   Genes: MetaCyc_GIX9_2588_MONOMER

8. MNXR62055_i, EC 1.14.-.-
   H2O + 3-demethylubiquinol-8 + an oxidized electron acceptor <=> 5-methoxy-2-methyl-3-octaprenylhydroquinone + AH2 + dioxygen  (intracellular)
   Genes: MetaCyc_GIX9_3587_MONOMER

9. MNXR36762_i, EC 2.1.1.201
   H(+) + 5-methoxy-2-methyl-3-octaprenylhydroquinone + S-adenosyl-L-homocysteine <=> S-adenosyl-L-methionine + 6-methoxy-2-octaprenylhydroquinone  (intracellular)
   Genes: MetaCyc_GIX9_3815_MONOMER

10. MNXR36761_i, EC 1.14.13.-
   H2O + NADP(+) + 6-methoxy-2-octaprenylhydroquinone <=> H(+) + 2-methoxy-6-(all-trans-octaprenyl)phenol + dioxygen + NADPH  (intracellular)
   Genes: MetaCyc_GIX9_3588_MONOMER

11. superoxide:superoxide oxidoreductase (MNXR4893_i), EC 1.15.1.1
   2 H(+) + 2 superoxide <=> hydrogen peroxide + dioxygen  (intracellular)
   Genes: MetaCyc_GIX9_2597_MONOMER or MetaCyc_GIX9_2725_MONOMER or MetaCyc_GIX9_3090_MONOMER or MetaCyc_GIX9_4281_MONOMER

12. RXN-13991
   a 7,8-dihydroxy-long-chain acyl-[acp]: + dioxygen + a reduced flavodoxin <=> 7-oxoheptanoyl-[acyl-carrier-protein]: + an n-alkanal + 2 H2O + an oxidized flavodoxin  (intracellular)

13. RXN-13834
   acyl-[acyl-carrier protein] + 2 a reduced flavodoxin + 3 dioxygen <=> a pimelyl-[acp] + an n-alkanal + 2 an oxidized flavodoxin + 3 H2O + H(+)  (intracellular)

14. RXN-13837
   7-oxoheptanoyl-[acyl-carrier-protein]: + an oxidized flavodoxin + H2O <=> a pimelyl-[acp] + a reduced flavodoxin + H(+)  (intracellular)

15. MNXR21513_i, EC 3.1.1.85
   H(+) + a pimelyl-[acp] + methanol <=> a pimelyl-[acp] methyl ester + H2O  (intracellular)

16. MNXR21512_i, EC 1.3.1.10
   H(+) + an enoylpimelyl-[acp] methyl ester + NADPH <=> a pimelyl-[acp] methyl ester + NADP(+)  (intracellular)

17. MNXR21508_i, EC 1.3.1.10
   H(+) + an enoylglutaryl-[acp] methyl ester + NADPH <=> a glutaryl-[acp] methyl ester + NADP(+)  (intracellular)

18. MNXR37413_i, EC 2.3.1.41
   a 3-oxo-pimelyl-[acp] methyl ester + CO(2) + holo-[acyl-carrier protein] <=> a glutaryl-[acp] methyl ester + a malonyl-[acp]  (intracellular)
   Genes: MetaCyc_GIX9_434_MONOMER or MetaCyc_GIX9_816_MONOMER or MetaCyc_GIX9_821_MONOMER or MetaCyc_GIX9_4037_MONOMER

19. MNXR64018_i, EC 2.3.1.41
   a cis-delta19-C38:1-[acp] + a malonyl-[acp] <=> a cis-delta21-3-oxo-C40:1-[acp] + CO(2) + holo-[acyl-carrier protein]  (intracellular)
   Genes: MetaCyc_GIX9_434_MONOMER or MetaCyc_GIX9_816_MONOMER or MetaCyc_GIX9_821_MONOMER or MetaCyc_GIX9_4037_MONOMER

20. MNXR64043_i, EC 1.1.1.100
   H(+) + a cis-delta21-3-oxo-C40:1-[acp] + NADPH <=> a cis-delta21-3-hydroxyC40:1-[acp] + NADP(+)  (intracellular)
   Genes: MetaCyc_GIX9_2486_MONOMER

21. MNXR62989_i, EC 1.1.1.100
   H(+) + NADPH + 3-oxo-docosapentaenoyl-CoA <=> NADP(+) + 3-hydroxy-docosapentaenoyl-CoA  (intracellular)
   Genes: MetaCyc_GIX9_2486_MONOMER or MetaCyc_GIX9_819_MONOMER or MetaCyc_GIX9_1024_MONOMER

22. MNXR62733_i, EC 1.1.1.100
   H(+) + NADPH + 3-oxo-eicosatrienoyl-CoA <=> NADP(+) + 3-hydroxy-eicosatrienoyl-CoA  (intracellular)
   Genes: MetaCyc_GIX9_2486_MONOMER or MetaCyc_GIX9_819_MONOMER or MetaCyc_GIX9_1024_MONOMER

23. MNXR64086_i, EC 1.1.1.100
   H(+) + a cis-delta17-3-oxo-C36:1-[acp] + NADPH <=> a cis-delta17-3-hydroxyC36:1-[acp] + NADP(+)  (intracellular)
   Genes: MetaCyc_GIX9_819_MONOMER or MetaCyc_GIX9_1024_MONOMER

24. MNXR20969_i, EC 1.1.1.100
   H(+) + a 3-oxo-cis-Δ9-hexadecenoyl-[acp] + NADPH <=> a 3R-hydroxy cis Δ9-hexadecenoyl-[acp] + NADP(+)  (intracellular)
   Genes: MetaCyc_GIX9_819_MONOMER or MetaCyc_GIX9_1024_MONOMER

25. MNXR20970_i, EC 4.2.1.59
   a 3R-hydroxy cis Δ9-hexadecenoyl-[acp] <=> a trans-Δ3-cis-Δ9-hexadecenoyl-[acp] + H2O  (intracellular)

26. MNXR20971_i, EC 1.3.1.10
   H(+) + a trans-Δ3-cis-Δ9-hexadecenoyl-[acp] + NADPH <=> NADP(+) + a palmitoleoyl-[acp]  (intracellular)

27. MNXR36778_i, EC 2.3.1.179
   a 3-oxo-cis-vaccenoyl-[acp] + CO(2) + holo-[acyl-carrier protein] <=> a palmitoleoyl-[acp] + a malonyl-[acp]  (intracellular)

28. MNXR37888_i, EC 3.1.2.14
   H2O + a palmitoleoyl-[acp] <=> H(+) + holo-[acyl-carrier protein] + palmitoleate  (intracellular)

29. RXN3O-1803
   a palmitoyl-[acp] + a malonyl-[acp] <=> a 3-oxo-stearoyl-[acp] + CO(2) + holo-[acyl-carrier protein]  (intracellular)
   Genes: MetaCyc_GIX9_434_MONOMER or MetaCyc_GIX9_816_MONOMER or MetaCyc_GIX9_821_MONOMER or MetaCyc_GIX9_3579_MONOMER or MetaCyc_GIX9_4037_MONOMER

30. MNXR63788_i, EC 2.3.1.41
   H(+) + a palmitoyl-[acp] + malonyl-CoA <=> a 3-oxo-stearoyl-[acp] + CoA + CO(2)  (intracellular)
   Genes: MetaCyc_GIX9_704_MONOMER or MetaCyc_GIX9_434_MONOMER or MetaCyc_GIX9_816_MONOMER or MetaCyc_GIX9_821_MONOMER or MetaCyc_GIX9_4037_MONOMER

31. MNXR23932_i, EC 1.1.1.100
   H(+) + a 3-oxo-stearoyl-[acp] + NADPH <=> a (R)-3-hydroxystearoyl-[acp] + NADP(+)  (intracellular)
   Genes: MetaCyc_GIX9_819_MONOMER or MetaCyc_GIX9_1024_MONOMER or MetaCyc_GIX9_3579_MONOMER

32. MNXR23933_i, EC 4.2.1.59
   a trans-octadec-2-enoyl-[acp] + H2O <=> a (R)-3-hydroxystearoyl-[acp]  (intracellular)

33. MNXR64056_i, EC 1.1.1.100
   H(+) + a cis,cis-delta7,25-3-oxo-C44:2-[acp] + NADPH <=> a cis,cis-delta7,25-3-hydroxyC44:2-[acp] + NADP(+)  (intracellular)
   Genes: MetaCyc_GIX9_2486_MONOMER or MetaCyc_GIX9_819_MONOMER or MetaCyc_GIX9_1024_MONOMER

34. MNXR64080_i, EC 1.1.1.100
   H(+) + a cis-delta5-3-oxo-C24:1-[acp] + NADPH <=> a cis-delta5-3-hydroxyC24:1-[acp] + NADP(+)  (intracellular)
   Genes: MetaCyc_GIX9_819_MONOMER or MetaCyc_GIX9_1024_MONOMER

35. MNXR64017_i, EC 1.1.1.100
   H(+) + a cis,cis-delta15,33-3-oxo-C52:2-[acp] + NADPH <=> a cis,cis-delta15,33-3-hydroxy C52:2-[acp] + NADP(+)  (intracellular)
   Genes: MetaCyc_GIX9_2486_MONOMER or MetaCyc_GIX9_819_MONOMER or MetaCyc_GIX9_1024_MONOMER

36. MNXR64024_i, EC 1.1.1.100
   H(+) + a cis,cis-delta5,23-3-oxo-C42:2-[acp] + NADPH <=> a cis,cis-delta5,23-3-hydroxyC42:2-[acp] + NADP(+)  (intracellular)
   Genes: MetaCyc_GIX9_2486_MONOMER or MetaCyc_GIX9_819_MONOMER or MetaCyc_GIX9_1024_MONOMER

37. MNXR24442_i, EC 1.1.1.100
   NADPH + a 3-oxo-behenoyl-[acp] <=> NADP(+) + a (R)-3-hydroxybehenoyl-[acp]  (intracellular)
   Genes: MetaCyc_GIX9_819_MONOMER or MetaCyc_GIX9_1024_MONOMER or MetaCyc_GIX9_2486_MONOMER

38. MNXR24505_i, EC 4.2.1.-
   H2O + a trans-docos-2-enoyl-[acp] <=> a (R)-3-hydroxybehenoyl-[acp]  (intracellular)

39. MNXR21510_i, EC 1.1.1.100
   H(+) + a 3-oxo-pimelyl-[acp] methyl ester + NADPH <=> a 3R-hydroxypimelyl-[acp] methyl ester + NADP(+)  (intracellular)
   Genes: MetaCyc_GIX9_2486_MONOMER

40. MNXR21511_i, EC 4.2.1.59
   a 3R-hydroxypimelyl-[acp] methyl ester <=> an enoylpimelyl-[acp] methyl ester + H2O  (intracellular)

41. MNXR64040_i, EC 1.1.1.100
   H(+) + a cis,cis-delta7,19-3-oxo-C38:2-[acp] + NADPH <=> a cis,cis-delta7,19-3-hydroxyC38:2-[acp] + NADP(+)  (intracellular)
   Genes: MetaCyc_GIX9_2486_MONOMER or MetaCyc_GIX9_819_MONOMER or MetaCyc_GIX9_1024_MONOMER

42. 5,6,7,8-Tetrahydrobiopterin:NADP+ oxidoreductase (MNXR7653_i), EC 1.5.1.33
   5,6,7,8-tetrahydrobiopterin + 2 NADP(+) <=> 2 H(+) + biopterin + 2 NADPH  (intracellular)
   Genes: MetaCyc_GIX9_3767_MONOMER

43. MNXR64074_i, EC 1.1.1.100
   H(+) + a cis,cis-delta21,39-3-oxo-C58:2-[acp] + NADPH <=> a cis,cis-delta21,39-3-hydroxyC58:2-[acp] + NADP(+)  (intracellular)
   Genes: MetaCyc_GIX9_2486_MONOMER or MetaCyc_GIX9_819_MONOMER or MetaCyc_GIX9_1024_MONOMER

44. MNXR64085_i, EC 1.1.1.100
   H(+) + a cis,cis-delta11,29-3-oxo-C48:2-[acp] + NADPH <=> a cis,cis-delta11,29-3-hydroxy C48:2-[acp] + NADP(+)  (intracellular)
   Genes: MetaCyc_GIX9_2486_MONOMER or MetaCyc_GIX9_819_MONOMER or MetaCyc_GIX9_1024_MONOMER

45. MNXR64091_i, EC 1.1.1.100
   H(+) + a cis,cis-delta19,31-3-oxo-C50:2-[acp] + NADPH <=> a cis,cis-delta19,31-3-hydroxyC50:2-[acp] + NADP(+)  (intracellular)
   Genes: MetaCyc_GIX9_2486_MONOMER or MetaCyc_GIX9_819_MONOMER or MetaCyc_GIX9_1024_MONOMER

46. MNXR20965_i, EC 1.1.1.100
   H(+) + a 3-oxo-cis-Δ7-tetradecenoyl-[acp] + NADPH <=> a 3R-hydroxy cis Δ7-tetradecenoyl-[acp] + NADP(+)  (intracellular)
   Genes: MetaCyc_GIX9_2486_MONOMER or MetaCyc_GIX9_819_MONOMER or MetaCyc_GIX9_1024_MONOMER

47. MNXR20966_i, EC 4.2.1.59
   a 3R-hydroxy cis Δ7-tetradecenoyl-[acp] <=> a trans-Δ3-cis-Δ7-tetradecenoyl-[acp] + H2O  (intracellular)

48. MNXR20967_i, EC 1.3.1.10
   H(+) + a trans-Δ3-cis-Δ7-tetradecenoyl-[acp] + NADPH <=> a cis-Δ7-tetradecenoyl-[acp] + NADP(+)  (intracellular)

49. MNXR37316_i, EC 2.3.1.41
   a 3-oxo-cis-Δ9-hexadecenoyl-[acp] + CO(2) + holo-[acyl-carrier protein] <=> a cis-Δ7-tetradecenoyl-[acp] + a malonyl-[acp]  (intracellular)
   Genes: MetaCyc_GIX9_434_MONOMER or MetaCyc_GIX9_816_MONOMER or MetaCyc_GIX9_821_MONOMER or MetaCyc_GIX9_4037_MONOMER

50. MNXR37880_i, EC 2.3.1.41
   CO(2) + a 3-oxo-hexanoyl-[acp] + holo-[acyl-carrier protein] <=> a butyryl-[acp] + a malonyl-[acp]  (intracellular)
   Genes: MetaCyc_GIX9_434_MONOMER or MetaCyc_GIX9_816_MONOMER or MetaCyc_GIX9_821_MONOMER or MetaCyc_GIX9_4037_MONOMER

51. MNXR23948_i, EC 1.3.1.9
   H(+) + NADH(2-) + a crotonyl-[acp] <=> a butyryl-[acp] + NAD(+)  (intracellular)

52. MNXR23862_i, EC 1.3.1.39
   H(+) + NADPH + a crotonyl-[acp] <=> NADP(+) + a butyryl-[acp]  (intracellular)
   Genes: MetaCyc_GIX9_3579_MONOMER

53. MNXR63792_i, EC 2.3.1.41
   H(+) + a butyryl-[acp] + malonyl-CoA <=> CoA + CO(2) + a 3-oxo-hexanoyl-[acp]  (intracellular)
   Genes: MetaCyc_GIX9_704_MONOMER or MetaCyc_GIX9_434_MONOMER or MetaCyc_GIX9_816_MONOMER or MetaCyc_GIX9_821_MONOMER or MetaCyc_GIX9_3579_MONOMER or MetaCyc_GIX9_4037_MONOMER

54. MNXR23864_i, EC 1.1.1.100
   H(+) + NADPH + a 3-oxo-hexanoyl-[acp] <=> an (R)-3-hydroxyhexanoyl-[acp] + NADP(+)  (intracellular)
   Genes: MetaCyc_GIX9_819_MONOMER or MetaCyc_GIX9_1024_MONOMER or MetaCyc_GIX9_3579_MONOMER

55. MNXR23865_i, EC 4.2.1.59
   H2O + a trans hex-2-enoyl-[acp] <=> an (R)-3-hydroxyhexanoyl-[acp]  (intracellular)

56. MNXR23892_i, EC 1.1.1.100
   H(+) + a 3-oxo-cis-vaccenoyl-[acp] + NADPH <=> a (R)-3-hydroxy-cis-vaccenoyl-[acp] + NADP(+)  (intracellular)
   Genes: MetaCyc_GIX9_2486_MONOMER

57. MNXR23893_i, EC 4.2.1.59
   a (R)-3-hydroxy-cis-vaccenoyl-[acp] <=> a cis-vaccen-2-enoyl-[acp] + H2O  (intracellular)

58. MNXR23894_i
   H(+) + a cis-vaccen-2-enoyl-[acp] + NADPH <=> a cis-vaccenoyl-[acp] + NADP(+)  (intracellular)

59. MNXR37890_i, EC 3.1.2.14
   H(+) + cis-vaccenate + holo-[acyl-carrier protein] <=> a cis-vaccenoyl-[acp] + H2O  (intracellular)

60. MNXR64031_i, EC 1.1.1.100
   H(+) + a cis,cis-delta13,25-3-oxo-C44:2-[acp] + NADPH <=> a cis,cis-delta13,25-3-hydroxyC44:2-[acp] + NADP(+)  (intracellular)
   Genes: MetaCyc_GIX9_2486_MONOMER or MetaCyc_GIX9_819_MONOMER or MetaCyc_GIX9_1024_MONOMER

61. Ferredoxin:NADP+ oxidoreductase (MNXR2293_i), EC 1.18.1.2
   H(+) + 2 reduced ferredoxin + NADP(+) <=> 2 oxidized ferredoxin + NADPH  (intracellular)
   Genes: MetaCyc_GIX9_2251_MONOMER

62. MNXR57132_i, EC 1.2.7.4
   H(+) + CO(2) + reduced ferredoxin <=> oxidized ferredoxin + H2O + carbon monoxide  (intracellular)

63. MNXR61853_i, EC 2.3.1.169
   CoA + a [methyl-Co(III) corrinoid Fe-S protein] + carbon monoxide <=> acetyl-CoA(4-) + a [Co(I) corrinoid Fe-S protein]  (intracellular)

64. MNXR20546_i, EC 2.1.1.258
   5-methyltetrahydrofolate(2-) + a [Co(I) corrinoid Fe-S protein] <=> (6S)-5,6,7,8-tetrahydrofolate + a [methyl-Co(III) corrinoid Fe-S protein]  (intracellular)

65. R09093 (MNXR18591_i)
   (6R)-5,10-methylenetetrahydrofolate + H2O <=> formaldehyde + (6S)-5,6,7,8-tetrahydrofolate  (intracellular)

66. methanol:hydrogen-peroxide oxidoreductase (MNXR4427_i), EC 1.11.1.21, 1.11.1.6, 1.11.1.7
   2 H2O + formaldehyde <=> methanol + hydrogen peroxide  (intracellular)
   Genes: XOO_0379 or XOO_0410 or XOO_3220

67. MNXR21002_i, EC 3.1.1.1
   H(+) + methanol + indole-3-acetate <=> methyl indole-3-acetate + H2O  (intracellular)
   Genes: MetaCyc_GIX9_2604_MONOMER or MetaCyc_GIX9_3241_MONOMER or MetaCyc_GIX9_3838_MONOMER

68. MNXR62209_i, EC 3.1.1.1
   H2O + methyl (-)-jasmonate <=> H(+) + methanol + jasmonate  (intracellular)
   Genes: MetaCyc_GIX9_2604_MONOMER or MetaCyc_GIX9_3241_MONOMER or MetaCyc_GIX9_3838_MONOMER

69. MNXR24752_i, EC 3.1.1.1
   H(+) + methanol + salicylate <=> methyl salicylate + H2O  (intracellular)
   Genes: MetaCyc_GIX9_2604_MONOMER or MetaCyc_GIX9_3241_MONOMER or MetaCyc_GIX9_3838_MONOMER

70. MNXR37225_i, EC 3.1.1.11
   H2O + a pectin <=> methanol + a pectate  (intracellular)
   Genes: MetaCyc_GIX9_2583_MONOMER

71. MNXR20019_i, EC 4.2.2.2
   a pectate <=> a pectate + a pectate oligosaccharide with 4-(4-deoxy-α-D-galact-4-enuronosyl)-D-galacturonate end  (intracellular)
   Genes: MetaCyc_GIX9_760_MONOMER

72. MNXR22497_i, EC 3.1.1.11
   methanol + a homogalacturonan <=> methylesterified 1,4-α-D-galacturonosyl + H2O  (intracellular)
   Genes: MetaCyc_GIX9_2583_MONOMER

73. MNXR62022_i, EC 3.1.1.61
   methanol + peptidyl-glutamate <=> a protein-L-glutamate--O5-methyl-ester + H2O  (intracellular)
   Genes: MetaCyc_GIX9_1390_MONOMER or MetaCyc_GIX9_2755_MONOMER

74. MNXR61903_i, EC 2.1.1.80
   S-adenosyl-L-methionine + peptidyl-glutamate <=> a protein-L-glutamate--O5-methyl-ester + S-adenosyl-L-homocysteine  (intracellular)
   Genes: MetaCyc_GIX9_2753_MONOMER

75. MNXR23718_i, EC 2.1.1.64
   H(+) + ubiquinol-7 + S-adenosyl-L-homocysteine <=> S-adenosyl-L-methionine + 3-demethylubiquinol-7  (intracellular)

76. MNXR35271_i, EC 2.1.1.64
   H(+) + S-adenosyl-L-homocysteine + ubiquinol-9 <=> S-adenosyl-L-methionine + 3-demethylubiquinol-9  (intracellular)

77. MNXR63937_i
   S-adenosyl-L-homocysteine + a protein containing methylthiolated aspartate <=> S-adenosyl-L-methionine + protein polypeptide chain  (intracellular)
   Genes: MetaCyc_GIX9_3149_MONOMER

78. MNXR61741_i, EC 3.4.11.-, 3.4.11.13, 3.4.11.22, 3.4.11.23
   H2O + protein polypeptide chain <=> an L-amino acid + a peptide  (intracellular)
   Genes: MetaCyc_GIX9_855_MONOMER or MetaCyc_GIX9_1053_MONOMER or MetaCyc_GIX9_3246_MONOMER or MetaCyc_GIX9_3817_MONOMER or MetaCyc_GIX9_3842_MONOMER

79. MNXR36926_i, EC 3.4.13.9
   L-proline + an L-amino acid <=> a dipeptide with proline at carboxy terminal + H2O  (intracellular)
   Genes: MetaCyc_GIX9_1058_MONOMER or MetaCyc_GIX9_3022_MONOMER

80. MNXR61739_i, EC 3.4.11.1, 3.4.11.14, 3.4.11.16, 3.4.11.9, 3.4.16.5, 3.4.17.1, 3.4.17.18, 3.4.17.19
   H2O + a peptide <=> an L-amino acid + a peptide  (intracellular)
   Genes: MetaCyc_GIX9_419_MONOMER or MetaCyc_GIX9_855_MONOMER or MetaCyc_GIX9_1053_MONOMER or MetaCyc_GIX9_3246_MONOMER or MetaCyc_GIX9_3817_MONOMER or MetaCyc_GIX9_3842_MONOMER or MetaCyc_GIX9_773_MONOMER

81. MNXR61958_i, EC 2.3.2.2
   5-L-glutamyl amino acid + a peptide <=> a (5-L-glutamyl)-L-peptide + an L-amino acid  (intracellular)
   Genes: MetaCyc_GIX9_2404_MONOMER

82. MNXR36924_i, EC 3.4.13.21
   an L-amino acid + L-aspartate(1-) <=> a dipetide with aspartate at N-terminal + H2O  (intracellular)
   Genes: MetaCyc_GIX9_4418_MONOMER

83. MNXR61783_i, EC 3.4.21.83, 3.4.24.16, 3.4.24.70
   oligopeptide <=> a peptide  (intracellular)
   Genes: MetaCyc_GIX9_631_MONOMER or MetaCyc_GIX9_851_MONOMER or MetaCyc_GIX9_1773_MONOMER or MetaCyc_GIX9_2257_MONOMER or MetaCyc_GIX9_3827_MONOMER or MetaCyc_GIX9_702_MONOMER

84. MNXR61752_i, EC 3.4.14.1
   dipeptide <=> a peptide  (intracellular)
   Genes: MetaCyc_GIX9_4179_MONOMER

85. MNXR61742_i, EC 3.4.11.15, 3.4.11.20, 3.4.11.21, 3.4.11.3, 3.4.11.6, 3.4.18.1, 3.4.21.-, 3.4.21.1, 3.4.21.10, 3.4.21.100, 3.4.21.102, 3.4.21.103, 3.4.21.106, 3.4.21.107, 3.4.21.108, 3.4.21.109, 3.4.21.112, 3.4.21.117, 3.4.21.118, 3.4.21.12, 3.4.21.19, 3.4.21.2, 3.4.21.20, 3.4.21.25, 3.4.21.26, 3.4.21.3, 3.4.21.34, 3.4.21.35, 3.4.21.36, 3.4.21.37, 3.4.21.39, 3.4.21.4, 3.4.21.48, 3.4.21.49, 3.4.21.50, 3.4.21.53, 3.4.21.57, 3.4.21.59, 3.4.21.61, 3.4.21.62, 3.4.21.63, 3.4.21.64, 3.4.21.65, 3.4.21.66, 3.4.21.67, 3.4.21.70, 3.4.21.71, 3.4.21.76, 3.4.21.78, 3.4.21.79, 3.4.21.80, 3.4.21.81, 3.4.21.82, 3.4.21.90, 3.4.21.91, 3.4.21.92, 3.4.21.93, 3.4.21.94, 3.4.21.96, 3.4.21.97, 3.4.21.99, 3.4.22.1, 3.4.22.10, 3.4.22.15, 3.4.22.16, 3.4.22.2, 3.4.22.25, 3.4.22.27, 3.4.22.3, 3.4.22.30, 3.4.22.31, 3.4.22.32, 3.4.22.33, 3.4.22.34, 3.4.22.35, 3.4.22.37, 3.4.22.38, 3.4.22.39, 3.4.22.41, 3.4.22.42, 3.4.22.43, 3.4.22.44, 3.4.22.46, 3.4.22.47, 3.4.22.48, 3.4.22.50, 3.4.22.51, 3.4.22.52, 3.4.22.6, 3.4.22.67, 3.4.22.7, 3.4.22.8, 3.4.23.1, 3.4.23.12, 3.4.23.16, 3.4.23.18, 3.4.23.19, 3.4.23.2, 3.4.23.20, 3.4.23.21, 3.4.23.22, 3.4.23.23, 3.4.23.24, 3.4.23.25, 3.4.23.26, 3.4.23.28, 3.4.23.29, 3.4.23.3, 3.4.23.30, 3.4.23.31, 3.4.23.32, 3.4.23.34, 3.4.23.40, 3.4.23.41, 3.4.23.42, 3.4.23.44, 3.4.23.47, 3.4.23.49, 3.4.23.5, 3.4.24.1, 3.4.24.11, 3.4.24.12, 3.4.24.15, 3.4.24.17, 3.4.24.18, 3.4.24.20, 3.4.24.21, 3.4.24.22, 3.4.24.23, 3.4.24.24, 3.4.24.25, 3.4.24.26, 3.4.24.27, 3.4.24.28, 3.4.24.29, 3.4.24.30, 3.4.24.31, 3.4.24.33, 3.4.24.34, 3.4.24.35, 3.4.24.36, 3.4.24.37, 3.4.24.38, 3.4.24.39, 3.4.24.40, 3.4.24.41, 3.4.24.42, 3.4.24.43, 3.4.24.44, 3.4.24.45, 3.4.24.46, 3.4.24.47, 3.4.24.48, 3.4.24.49, 3.4.24.50, 3.4.24.51, 3.4.24.52, 3.4.24.53, 3.4.24.54, 3.4.24.6, 3.4.24.60, 3.4.24.61, 3.4.24.62, 3.4.24.63, 3.4.24.65, 3.4.24.66, 3.4.24.67, 3.4.24.69, 3.4.24.72, 3.4.24.73, 3.4.24.74, 3.4.24.78, 3.4.24.81, 3.4.24.83, 3.4.24.85, 3.4.25.1, 5.3.4.1
   protein polypeptide chain <=> a peptide  (intracellular)
   Genes: MetaCyc_GIX9_3784_MONOMER or MetaCyc_GIX9_631_MONOMER or MetaCyc_GIX9_851_MONOMER or MetaCyc_GIX9_1773_MONOMER or MetaCyc_GIX9_2257_MONOMER or MetaCyc_GIX9_115_MONOMER or MetaCyc_GIX9_1253_MONOMER or MetaCyc_GIX9_1805_MONOMER or MetaCyc_GIX9_2288_MONOMER or MetaCyc_GIX9_2447_MONOMER or MetaCyc_GIX9_2900_MONOMER or MetaCyc_GIX9_951_MONOMER or MetaCyc_GIX9_3830_MONOMER or MetaCyc_GIX9_3874_MONOMER or MetaCyc_GIX9_546_MONOMER

86. MNXR61807_i, EC 3.4.24.-, 3.4.24.55, 3.4.24.76, 3.4.24.77
   H2O + protein polypeptide chain <=> a peptide  (intracellular)
   Genes: MetaCyc_GIX9_631_MONOMER or MetaCyc_GIX9_851_MONOMER or MetaCyc_GIX9_1773_MONOMER or MetaCyc_GIX9_2257_MONOMER

87. MNXR61744_i, EC 3.4.11.18
   H2O + a protein with N-terminal methionine <=> L-methionine zwitterion + a peptide  (intracellular)
   Genes: MetaCyc_GIX9_1900_MONOMER

88. MNXR49040_i, EC 2.8.1.6
   H(+) + biotin + 2 5'-deoxyadenosine + 2 L-methionine zwitterion + an unsulfurated sulfur acceptor <=> dethiobiotin(1-) + 2 S-adenosyl-L-methionine + S-sulfanyl-[acceptor]  (intracellular)
   Genes: MetaCyc_GIX9_426_MONOMER

89. MNXR49618_i
   an L-cysteine desulfurase + S-sulfanyl-[acceptor] <=> an [L-cysteine desulfurase]-S-sulfanyl-L-cysteine + a sulfur acceptor  (intracellular)
   Genes: MetaCyc_GIX9_1309_MONOMER or MetaCyc_GIX9_1312_MONOMER

90. MNXR24160_i, EC 2.8.1.7
   L-cysteine zwitterion + an L-cysteine desulfurase <=> L-alanine zwitterion + an [L-cysteine desulfurase]-S-sulfanyl-L-cysteine  (intracellular)
   Genes: MetaCyc_GIX9_1309_MONOMER or MetaCyc_GIX9_1312_MONOMER

91. MNXR22265_i
   AMP + an L-cysteine desulfurase + a thiocarboxy-adenylated-[ThiS-Protein] <=> an [L-cysteine desulfurase]-S-sulfanyl-L-cysteine + a carboxy-adenylated-[ThiS sulfur-carrier protein]  (intracellular)

92. MNXR24016_i
   a ThiI sulfur-carrier protein + AMP + a thiocarboxy-adenylated-[ThiS-Protein] <=> a [ThiI sulfur-carrier protein]-S-sulfanylcysteine + a carboxy-adenylated-[ThiS sulfur-carrier protein]  (intracellular)

93. MNXR49832_i, EC 2.8.1.7
   L-cysteine zwitterion + a [ThiI sulfur-carrier protein]-L-cysteine <=> a [ThiI sulfur-carrier protein]-S-sulfanylcysteine + L-alanine zwitterion  (intracellular)
   Genes: MetaCyc_GIX9_1309_MONOMER or MetaCyc_GIX9_1312_MONOMER

94. MNXR62633_i, EC 2.8.1.7
   H(+) + L-cysteine zwitterion + a sulfur acceptor <=> L-alanine zwitterion + S-sulfanyl-[acceptor]  (intracellular)
   Genes: MetaCyc_GIX9_1309_MONOMER or MetaCyc_GIX9_1312_MONOMER

95. MNXR49860_i, EC 2.8.1.-
   H(+) + S-adenosyl-L-homocysteine + 5'-deoxyadenosine + L-methionine zwitterion + an unsulfurated sulfur acceptor + 2-methylthio-N-6-isopentyl adenosine-37 tRNA <=> 2 S-adenosyl-L-methionine + N-6-isopentyl adenosine-37 tRNA + S-sulfanyl-[acceptor]  (intracellular)
   Genes: MetaCyc_GIX9_2647_MONOMER

96. MNXR13760_i, EC 2.1.1.64
   H(+) + S-adenosyl-L-homocysteine + ubiquinol-6 <=> S-adenosyl-L-methionine + 3-demethylubiquinol-6  (intracellular)
   Genes: MetaCyc_GIX9_2588_MONOMER

97. MNXR62389_i, EC 2.1.1.197
   S-adenosyl-L-homocysteine + malonyl-CoA methyl ester <=> S-adenosyl-L-methionine + malonyl-CoA  (intracellular)

98. MNXR63795_i, EC 2.3.1.41
   H(+) + a decanoyl-[acp] + malonyl-CoA <=> CoA + CO(2) + a 3-oxo-dodecanoyl-[acp]  (intracellular)
   Genes: MetaCyc_GIX9_704_MONOMER or MetaCyc_GIX9_434_MONOMER or MetaCyc_GIX9_816_MONOMER or MetaCyc_GIX9_821_MONOMER or MetaCyc_GIX9_3579_MONOMER or MetaCyc_GIX9_4037_MONOMER

99. MNXR23874_i, EC 1.1.1.100
   H(+) + NADPH + a 3-oxo-dodecanoyl-[acp] <=> a (R)-3-hydroxydodecanoyl-[acp] + NADP(+)  (intracellular)
   Genes: MetaCyc_GIX9_2486_MONOMER

100. MNXR23875_i, EC 4.2.1.59
   H2O + a trans dodec-2-enoyl-[acp] <=> a (R)-3-hydroxydodecanoyl-[acp]  (intracellular)

101. MNXR64012_i, EC 1.1.1.100
   H(+) + a cis-delta19-3-oxo-C38:1-[acp] + NADPH <=> a cis-delta19-3-hydroxyC38:1-[acp] + NADP(+)  (intracellular)
   Genes: MetaCyc_GIX9_2486_MONOMER

102. MNXR64021_i, EC 1.1.1.100
   H(+) + a cis-delta11-3-oxo-C30:1-[acp] + NADPH <=> a cis-delta11-3-hydroxyC30:1-[acp] + NADP(+)  (intracellular)
   Genes: MetaCyc_GIX9_2486_MONOMER

103. MNXR64035_i, EC 1.1.1.100
   H(+) + a cis-delta9-3-oxo-C28:1-[acp] + NADPH <=> a cis-delta9-3-hydroxyC28:1-[acp] + NADP(+)  (intracellular)
   Genes: MetaCyc_GIX9_2486_MONOMER

104. MNXR64079_i, EC 1.1.1.100
   H(+) + a cis,cis-delta17,29-3-oxo-C48:2-[acp] + NADPH <=> a cis,cis-delta17,29-3-hydroxyC48:2-[acp] + NADP(+)  (intracellular)
   Genes: MetaCyc_GIX9_2486_MONOMER or MetaCyc_GIX9_819_MONOMER or MetaCyc_GIX9_1024_MONOMER

105. MNXR21506_i, EC 1.1.1.100
   H(+) + a 3-oxo-glutaryl-[acp] methyl ester + NADPH <=> a 3R-hydroxyglutaryl-[acp] methyl ester + NADP(+)  (intracellular)
   Genes: MetaCyc_GIX9_2486_MONOMER

106. MNXR21507_i, EC 4.2.1.59
   a 3R-hydroxyglutaryl-[acp] methyl ester <=> an enoylglutaryl-[acp] methyl ester + H2O  (intracellular)

107. MNXR23888_i, EC 1.1.1.100
   H(+) + a 3-oxo-petroslinoyl-[acp] + NADPH <=> a (R)-3-hydroxypetroselinoyl-[acp] + NADP(+)  (intracellular)
   Genes: MetaCyc_GIX9_2486_MONOMER

108. MNXR23889_i, EC 4.2.1.-
   a petrosel-2-enoyl-[acp] + H2O <=> a (R)-3-hydroxypetroselinoyl-[acp]  (intracellular)

109. MNXR64039_i, EC 1.1.1.100
   H(+) + a cis-delta13-3-oxo-C32:1-[acp] + NADPH <=> a cis-delta13-3-hydroxyC32:1-[acp] + NADP(+)  (intracellular)
   Genes: MetaCyc_GIX9_2486_MONOMER

110. MNXR64051_i, EC 1.1.1.100
   H(+) + a cis-delta15-3-oxo-C34:1-[acp] + NADPH <=> a cis-delta15-3-hydroxyC34:1-[acp] + NADP(+)  (intracellular)
   Genes: MetaCyc_GIX9_2486_MONOMER

111. MNXR64059_i, EC 1.1.1.100
   H(+) + a cis,cis-delta19,37-3-oxo-C56:2-[acp] + NADPH <=> a cis,cis-delta19,37-3-hydroxy-C56:2-[acp] + NADP(+)  (intracellular)
   Genes: MetaCyc_GIX9_2486_MONOMER or MetaCyc_GIX9_819_MONOMER or MetaCyc_GIX9_1024_MONOMER

112. MNXR64065_i, EC 1.1.1.100
   H(+) + a cis,cis-delta15,27-3-oxo-C46:2-[acp] + NADPH <=> a cis,cis-delta15,27-3-hydroxyC46:2-[acp] + NADP(+)  (intracellular)
   Genes: MetaCyc_GIX9_2486_MONOMER or MetaCyc_GIX9_819_MONOMER or MetaCyc_GIX9_1024_MONOMER

113. RXN-14050
   1-pyrroline-3-hydroxy-5-carboxylate + NADP(+) + 2 H2O <=> NADPH + H(+) + 4-hydroxy-L-glutamate: C5H8NO5  (intracellular)
   Genes: MetaCyc_GIX9_3979_MONOMER

114. MNXR64073_i, EC 1.1.1.100
   H(+) + a cis,cis-delta9,27-3-oxo-C46:2-[acp] + NADPH <=> a cis,cis-delta9,27-3-hydroxyC46:2-[acp] + NADP(+)  (intracellular)
   Genes: MetaCyc_GIX9_2486_MONOMER or MetaCyc_GIX9_819_MONOMER or MetaCyc_GIX9_1024_MONOMER

115. RXN-14014
   (4S)-4-hydroxy-2,3,4,5-tetrahydro-(2S)-dipicolinate + NADPH + H(+) <=> (S)-2,3,4,5-tetrahydrodipicolinate(2-) + NADP(+) + H2O  (intracellular)
   Genes: MetaCyc_GIX9_2782_MONOMER

116. MNXR64052_i, EC 1.1.1.100
   H(+) + a cis-delta7-3-oxo-C26:1-[acp] + NADPH <=> a cis-delta7-3-hydroxyC26:1-[acp] + NADP(+)  (intracellular)
   Genes: MetaCyc_GIX9_2486_MONOMER

117. MNXR24130_i, EC 1.1.1.100
   H(+) + a 3-oxo-cis-Δ5-dodecenoyl-[acp] + NADPH <=> a 3R-hydroxy cis Δ5-dodecenoyl-[acp] + NADP(+)  (intracellular)
   Genes: MetaCyc_GIX9_2486_MONOMER or MetaCyc_GIX9_819_MONOMER or MetaCyc_GIX9_1024_MONOMER

118. MNXR24131_i, EC 4.2.1.59
   a trans-Δ3-cis-Δ5-dodecenoyl-[acp] + H2O <=> a 3R-hydroxy cis Δ5-dodecenoyl-[acp]  (intracellular)

119. MNXR64011_i, EC 1.1.1.100
   H(+) + a cis,cis-delta13,31-3-oxo-C50:2-[acp] + NADPH <=> a cis,cis-delta13,31-3-hydroxy C50:2-[acp] + NADP(+)  (intracellular)
   Genes: MetaCyc_GIX9_2486_MONOMER or MetaCyc_GIX9_819_MONOMER or MetaCyc_GIX9_1024_MONOMER

120. MNXR64037_i, EC 1.1.1.100
   H(+) + a cis,cis-delta9,21-3-oxo-C40:2-[acp] + NADPH <=> a cis,cis-delta9,21-3-hydroxyC40:2-[acp] + NADP(+)  (intracellular)
   Genes: MetaCyc_GIX9_2486_MONOMER or MetaCyc_GIX9_819_MONOMER or MetaCyc_GIX9_1024_MONOMER

121. MNXR64025_i, EC 1.1.1.100
   H(+) + a cis,cis-delta17,35-3-oxo-C54:2-[acp] + NADPH <=> a cis,cis-delta17,35-3-hydroxyC54:2-[acp] + NADP(+)  (intracellular)
   Genes: MetaCyc_GIX9_2486_MONOMER or MetaCyc_GIX9_819_MONOMER or MetaCyc_GIX9_1024_MONOMER

122. MNXR64058_i, EC 1.1.1.100
   H(+) + a cis,cis-delta5,17-3-oxo-C36:2-[acp] + NADPH <=> a cis,cis-delta5,17-3-hydroxyC36:2[acp] + NADP(+)  (intracellular)
   Genes: MetaCyc_GIX9_2486_MONOMER or MetaCyc_GIX9_819_MONOMER or MetaCyc_GIX9_1024_MONOMER

123. MNXR64075_i, EC 1.1.1.100
   H(+) + a cis,cis-delta11,23-3-oxo-C42:2-[acp] + NADPH <=> a cis,cis-delta11,23-3-hydroxyC42:2-[acp] + NADP(+)  (intracellular)
   Genes: MetaCyc_GIX9_2486_MONOMER or MetaCyc_GIX9_819_MONOMER or MetaCyc_GIX9_1024_MONOMER

124. MNXR3146_i, EC 1.1.1.86
   H(+) + (S)-2-hydroxy-2-ethyl-3-oxobutanoate + NADPH <=> (2R,3R)-2,3-dihydroxy-3-methylpentanoate + NADP(+)  (intracellular)
   Genes: MetaCyc_GIX9_879_MONOMER

125. MNXR5632_i, EC 1.1.1.-, 1.1.1.42
   H(+) + oxalatosuccinate(3-) + NADPH <=> D-threo-isocitrate(3-) + NADP(+)  (intracellular)
   Genes: MetaCyc_GIX9_4002_MONOMER

126. MNXR3068_i, EC 1.1.1.286, 1.1.1.41
   D-threo-isocitrate(3-) + NAD(+) <=> NADH(2-) + CO(2) + 2-oxoglutarate  (intracellular)
   Genes: MetaCyc_GIX9_4002_MONOMER or MetaCyc_GIX9_940_MONOMER

127. 2-Oxoglutarate dehydrogenase complex (MNXR595_i), EC 1.2.1.52, 1.2.4.2, 1.8.1.4, 2.3.1.61
   CoA + 2-oxoglutarate + NAD(+) <=> NADH(2-) + CO(2) + succinyl-CoA(5-)  (intracellular)
   Genes: XOO_0658 or XOO_1923 or XOO_1924 or XOO_1925

128. pyruvate:NAD+ 2-oxidoreductase (CoA-acetylating) (MNXR4132_i), EC 1.2.1.-, 1.2.1.51, 1.2.4.1, 1.8.1.4, 2.3.1.12
   CoA + pyruvate + NAD(+) <=> NADH(2-) + CO(2) + acetyl-CoA(4-)  (intracellular)
   Genes: XOO_0036 or XOO_0656 or XOO_0658 or XOO_1923 or XOO_3852 or XOO_3853 or XOO_3855 or XOO_4010 or MetaCyc_GIX9_3909_MONOMER or MetaCyc_GIX9_4028_MONOMER or MetaCyc_GIX9_4069_MONOMER